filtered-Reactions.tbl (DriesClose/Validation-PaRMMoSaHN): ceramide degradation by alpha-oxidation
Organism: an organism or community that the file does not name
24 reactions and 2 genes.

reaction | equation | compartment | EC | gene rule | PMID
rxn00196_c0: 2,5-dioxopentanoate:NADP+ 5-oxidoreductase | H2O + NADP + 2,5-Dioxopentanoate <-> 2 H+ + 2-Oxoglutarate + NADPH | cytosol | 1.2.1.3, 1.1.1.70 | OCPOBL_10960 or OCPOBL_13455 | -
rxn00506_c0: Acetaldehyde:NAD+ oxidoreductase | H2O + NAD + Acetaldehyde -> 2 H+ + NADH + Acetate | cytosol | 1.2.1.3, 1.1.1.70 | OCPOBL_10960 or OCPOBL_13455 | -
rxn00653_c0: 3-aminopropanal:NAD+ oxidoreductase | 2 H+ + NADH + beta-Alanine <-> H2O + NAD + 3-Aminopropanal | cytosol | 1.2.1.3, 1.1.1.70 | OCPOBL_10960 or OCPOBL_13455 | -
rxn01286_c0: D-Glyceraldehyde:NAD+ oxidoreductase | H2O + NAD + D-Glyceraldehyde -> 2 H+ + NADH + Glycerate | cytosol | 1.2.1.3, 1.1.1.70 | OCPOBL_10960 or OCPOBL_13455 | -
rxn01459_c0: 4-Aminobutyraldehyde:NAD+ oxidoreductase | H2O + NADP + 4-Aminobutanal -> 2 H+ + NADPH + GABA | cytosol | 1.2.1.3, 1.1.1.70 | OCPOBL_10960 or OCPOBL_13455 | -
rxn01851_c0: 4-aminobutanal:NAD+ 1-oxidoreductase | H2O + NAD + 4-Aminobutanal -> 2 H+ + NADH + GABA | cytosol | 1.2.1.3, 1.1.1.70 | OCPOBL_10960 or OCPOBL_13455 | -
rxn01937_c0: Indole-3-acetaldehyde:NAD+ oxidoreductase | H2O + NAD + Indoleacetaldehyde <-> 2 H+ + NADH + Indoleacetate | cytosol | 1.2.1.3, 1.1.1.70 | OCPOBL_10960 or OCPOBL_13455 | -
rxn02106_c0: 2-Propyn-1-al:NAD+ oxidoreductase | H2O + NAD + 2-Propyn-1-al <-> 2 H+ + NADH + Propynoate | cytosol | 1.2.1.3, 1.1.1.70 | OCPOBL_10960 or OCPOBL_13455 | -
rxn02122_c0: D-Glucuronolactone:NAD+ oxidoreductase | 2 H2O + NAD + Glucurone -> 3 H+ + NADH + D-Glucarate | cytosol | 1.2.1.3, 1.1.1.70 | OCPOBL_10960 or OCPOBL_13455 | -
rxn02350_c0: 4-Trimethylammoniobutanal:NAD+ 1-oxidoreductase | H2O + NAD + 4-Trimethylammoniobutanal <-> 2 H+ + NADH + gamma-butyrobetaine | cytosol | 1.2.1.3, 1.1.1.70 | OCPOBL_10960 or OCPOBL_13455 | -
rxn02364_c0: 3,4-Dihydroxyphenylacetaldehyde:NAD+ oxidoreductase | H2O + NAD + Protocatechuatealdehyde <-> 2 H+ + NADH + Homoprotocatechuate | cytosol | 1.2.1.3, 1.1.1.70 | OCPOBL_10960 or OCPOBL_13455 | -
rxn02729_c0: (S)-Methylmalonate semialdehyde:NAD+ oxidoreductase | H2O + NAD + 3-Oxo-2-methylpropanoate <-> 2 H+ + NADH + Methylmalonate | cytosol | 1.2.1.3, 1.1.1.70 | OCPOBL_10960 or OCPOBL_13455 | -
rxn02853_c0: Imidazole acetaldehyde:NAD+ oxidoreductase | H2O + NAD + Imidazole acetaldehyde <-> 2 H+ + NADH + 4-Imidazoleacetate | cytosol | 1.2.1.3, 1.1.1.70 | OCPOBL_10960 or OCPOBL_13455 | -
rxn03106_c0: 3alpha,7alpha-Dihydroxy-5beta-cholestan-26-al:NAD+ oxidoreductase | H2O + NAD + 3alpha,7alpha-Dihydroxy-5beta-cholestan-26-al <-> 2 H+ + NADH + 3alpha,7alpha-Dihydroxy-5beta-cholestanate | cytosol | 1.2.1.3, 1.1.1.70 | OCPOBL_10960 or OCPOBL_13455 | -
rxn03335_c0: 3,4-Dihydroxymandelaldehyde:NAD+ oxidoreductase | H2O + NAD + 3,4-Dihydroxymandelaldehyde <-> 2 H+ + NADH + Dihydroxymandelic acid | cytosol | 1.2.1.3, 1.1.1.70 | OCPOBL_10960 or OCPOBL_13455 | -
rxn03343_c0: 3-Methoxy-4-hydroxyphenylglycolaldehyde:NAD+ oxidoreductase | H2O + NAD + 3-Methoxy-4-hydroxyphenylglycolaldehyde <-> 2 H+ + NADH + Vanillylmandelic acid | cytosol | 1.2.1.3, 1.1.1.70 | OCPOBL_10960 or OCPOBL_13455 | -
rxn03354_c0: 5-Hydroxyindoleacetaldehyde:NAD+ oxidoreductase | H2O + NAD + 5-Hydroxyindoleacetaldehyde <-> 2 H+ + NADH + 5-Hydroxyindoleacetate | cytosol | 1.2.1.3, 1.1.1.70 | OCPOBL_10960 or OCPOBL_13455 | -
rxn03423_c0: N4-Acetylaminobutanal:NAD+ oxidoreductase | H2O + NAD + N4-Acetylaminobutanal <-> 2 H+ + NADH + 4-Acetamidobutanoate | cytosol | 1.2.1.3, 1.1.1.70 | OCPOBL_10960 or OCPOBL_13455 | -
rxn03598_c0: Chloroacetaldehyde:NAD+ oxidoreductase | H2O + NAD + 2-Chloroethanal <-> 2 H+ + NADH + Chloroacetic acid | cytosol | 1.2.1.3, 1.1.1.70 | OCPOBL_10960 or OCPOBL_13455 | -
rxn04234_c0: Aldehyde:NAD+ oxidoreductase | H2O + NAD + Perillaldehyde <-> 2 H+ + NADH + Perillic acid | cytosol | 1.2.1.3, 1.1.1.70 | OCPOBL_10960 or OCPOBL_13455 | -
rxn09975_c0: 1-octanal dehydrogenase (NAD+) | H2O + NAD + octanal <-> 2 H+ + NADH + octanoate | cytosol | 1.2.1.3, 1.1.1.70 | OCPOBL_10960 or OCPOBL_13455 | -
rxn19124_c0: fatty aldehyde dehydrogenase | H2O + NAD + 1-Octanal <-> 2 H+ + NADH + octanoate | cytosol | 1.2.1.3, 1.1.1.70 | OCPOBL_10960 or OCPOBL_13455 | -
rxn33160_c0: 3-Butyn-1-al:NAD+ oxidoreductase | H2O + NAD + 3-Butyn-1-al <-> 2 H+ + NADH + 3-Butynoate | cytosol | 1.2.1.3, 1.1.1.70 | OCPOBL_10960 or OCPOBL_13455 | -
rxn38862_c0: ALDEHYDE DEHYDROGENASE | H2O + NAD + 2-Oxopropanal -> Pyruvate + 2 H+ + NADH | cytosol | 1.2.1.3, 1.1.1.70 | OCPOBL_10960 or OCPOBL_13455 | -